Methionine and cysteine metabolism in Acinetobacter baumannii AB307 0294
Subsystem of AGORA2 Acinetobacter baumannii AB307 0294, a genome-scale metabolic model of Acinetobacter baumannii AB307 0294, version 2.01. It holds 22 reactions and 25 genes.

- Acetyl-CoA + L-homoserine <-> O-Acetyl-L-homoserine + CoA in the cytosol. homoserine O-trans-acetylase (EC 2.3.1.31), encoded by 557600.4.2960.peg.
- O-Acetyl-L-homoserine + Hydrogen sulfide -> Acetate + H+ + L-homocysteine in the cytosol. O-acetylhomoserine (thiol)-lyase (EC 2.5.1.49), encoded by 557600.4.1743.peg or 557600.4.276.peg.
- O-Acetyl-L-homoserine + Reduced thioredoxin + thiosulfate(2-) <-> Acetate + H+ + L-homocysteine + Sulfite + Oxidized thioredoxin in the cytosol. O-Acetyl-L-homoserine acetate-lyase (EC 2.5.1.49), encoded by ABBFA_RS08985 or ABBFA_RS01460.
- O-Acetyl-L-serine + Reduced thioredoxin + thiosulfate(2-) <-> Acetate + L-cysteine + H+ + Sulfite + Oxidized thioredoxin in the cytosol. cysteine synthase (Thiosulfate) (EC 2.5.1.47), encoded by ABBFA_RS16585.
- L-cysteine + H2O -> Hydrogen sulfide + Ammonium + Pyruvate in the cytosol. Cysteine Desulfhydrase (EC 4.4.1.1), encoded by ABBFA_RS02160.
- O-Acetyl-L-serine + Hydrogen sulfide -> Acetate + L-cysteine + H+ in the cytosol. cysteine synthase (EC 2.5.1.47), encoded by 557600.4.2883_7.peg or 557600.4.3229_5.peg.
- Hydrogen sulfide + O-Succinyl-L-homoserine -> H+ + L-homocysteine + Succinate in the cytosol. O-succinylhomoserine lyase (H2S), irreversible (EC 4.2.99.9), encoded by ABBFA_RS08985 or ABBFA_RS01460.
- S-Adenosyl-L-homocysteine + H2O <-> Adenosine + L-homocysteine in the cytosol. Adenosylhomocysteinase (EC 3.3.1.1), encoded by ABBFA_RS05480.
- L-homocysteine + L-serine -> L-cystathionine + H2O in the cytosol. Cystathionine Beta-Synthase (EC 4.2.1.22), encoded by 557600.4.2883_7.peg or 557600.4.3229_5.peg.
- L-cystathionine + H2O -> L-homocysteine + Ammonium + Pyruvate in the cytosol. cystathionine b-lyase (EC 4.4.1.8), encoded by 557600.4.412_18.peg.
- S-Adenosyl-L-methionine + L-homocysteine -> S-Adenosyl-L-homocysteine + H+ + L-methionine in the cytosol. homocysteine S-methyltransferase (EC 2.1.1.10), encoded by 557600.4.2598.peg.
- 5 Methyltetrahydropteroyltri L glutamate + S-Adenosyl-L-homocysteine + H+ <-> S-Adenosyl-L-methionine + Tetrahydropteroyltri L glutamate in the cytosol. Methyltransferase (EC 2.1.1.-), encoded by ABBFA_RS14275.
- S-Adenosyl-L-homocysteine + H2O <-> Adenine + S-Ribosyl-L-homocysteine in the cytosol. S-adenosylhomocysteine nucleosidase reversible (EC 3.2.2.9), encoded by ABBFA_RS17315 and ABBFA_RS17315.
- ATP + H2O + L-methionine -> S-Adenosyl-L-methionine + phosphate + Diphosphate in the cytosol. Methionine Adenosyltransferase (EC 2.5.1.6), encoded by ABBFA_RS09705.
- L-Methionine Sulfoxide + Reduced thioredoxin <-> H2O + L-methionine + Oxidized thioredoxin in the cytosol. L-methionine-S-oxide reductase, reversible (EC 1.8.4.13, 1.8.4.14), encoded by ABBFA_RS15280.
- L-homocysteine + S-Methyl-L-methionine -> H+ + 2 L-methionine in the cytosol. Homocysteine Methyltransferase (EC 2.1.1.10), encoded by ABBFA_RS13320.
- 5-Methyltetrahydrofolate + L-homocysteine -> H+ + L-methionine + 5,6,7,8-Tetrahydrofolate in the cytosol. Methionine Synthase (EC 2.1.1.13), encoded by 557600.4.2548.peg.
- 5 Methyltetrahydropteroyltri L glutamate + L-homocysteine -> L-methionine + Tetrahydropteroyltri L glutamate in the cytosol. 5 methyltetrahydropteroyltriglutamate homocysteine S methyltransferase (EC 2.1.1.14), encoded by 557600.4.2784_18.peg.
- Phosphoadenosine phosphosulfate + Reduced thioredoxin -> 2 H+ + adenosine 3,5-bismonophosphate(4-) + Sulfite + Oxidized thioredoxin in the cytosol. RE3009C, encoded by ABBFA_RS03495 and ABBFA_RS03495.
- Acetyl-CoA + L-serine -> O-Acetyl-L-serine + CoA in the cytosol. Serine acetyltransferase (EC 2.3.1.30), encoded by 557600.4.1949_1.peg or 557600.4.2003_1.peg or 557600.4.3331_2.peg.
- 2-keto-4-methylthiobutyrate + L-glutamate -> 2-Oxoglutarate + L-methionine in the cytosol. 2-keto-4-methylthiobutyrate transamination (EC 2.6.1.5, 2.6.1.57), encoded by ABBFA_RS00545.
- L-serine -> Ammonium + Pyruvate in the cytosol. L-Serine Ammonia-Lyase Ec:4.3.1.17, encoded by ABBFA_RS10870 and ABBFA_RS10870.

Genes: ABBFA_RS14275, ABBFA_RS05480, ABBFA_RS17315, 557600.4.1743.peg, 557600.4.276.peg, ABBFA_RS08985, ABBFA_RS01460, ABBFA_RS02160, 557600.4.2883_7.peg, 557600.4.3229_5.peg, ABBFA_RS16585, 557600.4.412_18.peg, 557600.4.2598.peg, ABBFA_RS13320, 557600.4.2960.peg, ABBFA_RS09705, 557600.4.2548.peg, ABBFA_RS15280, 557600.4.2784_18.peg, ABBFA_RS03495, 557600.4.1949_1.peg, 557600.4.2003_1.peg, 557600.4.3331_2.peg, ABBFA_RS00545, ABBFA_RS10870